KBase model GCF_000195275.1: Exchange and demand reactions
Organism: Treponema succinifaciens DSM 2489
74 reactions.

Boundary reactions, extracellular space, leaves the system: CO2; Gly-Gln; Gly-Tyr; Gly-Phe; Galactose; Ornithine; Amylotriose; ala-L-asp-L; Gly-Leu; Gly-Cys; ala-L-glu-L; L-Lysine; D-Methionine; Salicin; L-Isoleucine; Sorbitol; Dulcose; D-Mannose; Hg2+; gly-glu-L; D-Mannitol; Sucrose; met-L-ala-L; Maltose; HYXN; L-methionine R-oxide; Ala-His; Uracil; Ursin; Gly-Met; L-Leucine; Cys-Gly; Spermidine; Maltohexaose; ala-L-Thr-L; L-Valine; Ala-Gln; Cd2+; gly-pro-L; L-alanylglycine; Ala-Leu; gly-asn-L; L-Methionine S-oxide; GLUM; gly-asp-L; Putrescine; Pb; Citrate; N-Acetyl-D-glucosamine; L-Methionine; L-Proline; L-Arabinose; TRHL; D-Fructose.

Boundary reactions, extracellular space, both ways: Fe2+; Co2+; Zn2+; Mg; Mn2+; Cl-; fe3; D-Glucose; NH3; Na+; Phosphate; Ca2+; K+; O2; H+; H2O; Cu2+; Sulfate.

Boundary reactions, cytosol, leaves the system: glycogen(n-1); Biomass.